Transport [ce, erm] in Saccharomyces cerevisiae S288C
Subsystem of The Consensus Genome-Scale Metabolic Model of Yeast (vttresearch/Comp2GPR), a genome-scale metabolic model of Saccharomyces cerevisiae S288C. It holds 60 reactions and 3 genes.

reaction | equation | compartment | EC | gene rule | PMID
r_3869: 1-phosphatidyl-1D-myo-inositol (1-16:0, 2-16:1) transport, ER membrane-cell envelope | 1-phosphatidyl-1D-myo-inositol (1-16:0, 2-16:1) [endoplasmic reticulum membrane] <=> 1-phosphatidyl-1D-myo-inositol (1-16:0, 2-16:1) [cell envelope] | several | - | - | -
r_3870: 1-phosphatidyl-1D-myo-inositol (1-16:1, 2-16:1) transport, ER membrane-cell envelope | 1-phosphatidyl-1D-myo-inositol (1-16:1, 2-16:1) [endoplasmic reticulum membrane] <=> 1-phosphatidyl-1D-myo-inositol (1-16:1, 2-16:1) [cell envelope] | several | - | - | -
r_3871: 1-phosphatidyl-1D-myo-inositol (1-18:0, 2-16:1) transport, ER membrane-cell envelope | 1-phosphatidyl-1D-myo-inositol (1-18:0, 2-16:1) [endoplasmic reticulum membrane] <=> 1-phosphatidyl-1D-myo-inositol (1-18:0, 2-16:1) [cell envelope] | several | - | - | -
r_3872: 1-phosphatidyl-1D-myo-inositol (1-18:1, 2-16:1) transport, ER membrane-cell envelope | 1-phosphatidyl-1D-myo-inositol (1-18:1, 2-16:1) [endoplasmic reticulum membrane] <=> 1-phosphatidyl-1D-myo-inositol (1-18:1, 2-16:1) [cell envelope] | several | - | - | -
r_3873: 1-phosphatidyl-1D-myo-inositol (1-16:0, 2-18:1) transport, ER membrane-cell envelope | 1-phosphatidyl-1D-myo-inositol (1-16:0, 2-18:1) [endoplasmic reticulum membrane] <=> 1-phosphatidyl-1D-myo-inositol (1-16:0, 2-18:1) [cell envelope] | several | - | - | -
r_3874: 1-phosphatidyl-1D-myo-inositol (1-16:1, 2-18:1) transport, ER membrane-cell envelope | 1-phosphatidyl-1D-myo-inositol (1-16:1, 2-18:1) [endoplasmic reticulum membrane] <=> 1-phosphatidyl-1D-myo-inositol (1-16:1, 2-18:1) [cell envelope] | several | - | - | -
r_3875: 1-phosphatidyl-1D-myo-inositol (1-18:0, 2-18:1) transport, ER membrane-cell envelope | 1-phosphatidyl-1D-myo-inositol (1-18:0, 2-18:1) [endoplasmic reticulum membrane] <=> 1-phosphatidyl-1D-myo-inositol (1-18:0, 2-18:1) [cell envelope] | several | - | - | -
r_3876: 1-phosphatidyl-1D-myo-inositol (1-18:1, 2-18:1) transport, ER membrane-cell envelope | 1-phosphatidyl-1D-myo-inositol (1-18:1, 2-18:1) [endoplasmic reticulum membrane] <=> 1-phosphatidyl-1D-myo-inositol (1-18:1, 2-18:1) [cell envelope] | several | - | - | -
r_3877: phosphatidylcholine (1-16:0, 2-16:1) transport, ER membrane-cell envelope | phosphatidylcholine (1-16:0, 2-16:1) [endoplasmic reticulum membrane] <=> phosphatidylcholine (1-16:0, 2-16:1) [cell envelope] | several | - | - | -
r_3878: phosphatidylcholine (1-16:1, 2-16:1) transport, ER membrane-cell envelope | phosphatidylcholine (1-16:1, 2-16:1) [endoplasmic reticulum membrane] <=> phosphatidylcholine (1-16:1, 2-16:1) [cell envelope] | several | - | - | -
r_3879: phosphatidylcholine (1-18:0, 2-16:1) transport, ER membrane-cell envelope | phosphatidylcholine (1-18:0, 2-16:1) [endoplasmic reticulum membrane] <=> phosphatidylcholine (1-18:0, 2-16:1) [cell envelope] | several | - | - | -
r_3880: phosphatidylcholine (1-18:1, 2-16:1) transport, ER membrane-cell envelope | phosphatidylcholine (1-18:1, 2-16:1) [endoplasmic reticulum membrane] <=> phosphatidylcholine (1-18:1, 2-16:1) [cell envelope] | several | - | - | -
r_3881: phosphatidylcholine (1-16:0, 2-18:1) transport, ER membrane-cell envelope | phosphatidylcholine (1-16:0, 2-18:1) [endoplasmic reticulum membrane] <=> phosphatidylcholine (1-16:0, 2-18:1) [cell envelope] | several | - | - | -
r_3882: phosphatidylcholine (1-16:1, 2-18:1) transport, ER membrane-cell envelope | phosphatidylcholine (1-16:1, 2-18:1) [endoplasmic reticulum membrane] <=> phosphatidylcholine (1-16:1, 2-18:1) [cell envelope] | several | - | - | -
r_3883: phosphatidylcholine (1-18:0, 2-18:1) transport, ER membrane-cell envelope | phosphatidylcholine (1-18:0, 2-18:1) [endoplasmic reticulum membrane] <=> phosphatidylcholine (1-18:0, 2-18:1) [cell envelope] | several | - | - | -
r_3884: phosphatidylcholine (1-18:1, 2-18:1) transport, ER membrane-cell envelope | phosphatidylcholine (1-18:1, 2-18:1) [endoplasmic reticulum membrane] <=> phosphatidylcholine (1-18:1, 2-18:1) [cell envelope] | several | - | - | -
r_3885: phosphatidylethanolamine (1-16:0, 2-16:1) transport, ER membrane-cell envelope | phosphatidylethanolamine (1-16:0, 2-16:1) [endoplasmic reticulum membrane] <=> phosphatidylethanolamine (1-16:0, 2-16:1) [cell envelope] | several | - | CDC50 and DRS2 | -
r_3886: phosphatidylethanolamine (1-16:1, 2-16:1) transport, ER membrane-cell envelope | phosphatidylethanolamine (1-16:1, 2-16:1) [endoplasmic reticulum membrane] <=> phosphatidylethanolamine (1-16:1, 2-16:1) [cell envelope] | several | - | CDC50 and DRS2 | -
r_3887: phosphatidylethanolamine (1-18:0, 2-16:1) transport, ER membrane-cell envelope | phosphatidylethanolamine (1-18:0, 2-16:1) [endoplasmic reticulum membrane] <=> phosphatidylethanolamine (1-18:0, 2-16:1) [cell envelope] | several | - | CDC50 and DRS2 | -
r_3888: phosphatidylethanolamine (1-18:1, 2-16:1) transport, ER membrane-cell envelope | phosphatidylethanolamine (1-18:1, 2-16:1) [endoplasmic reticulum membrane] <=> phosphatidylethanolamine (1-18:1, 2-16:1) [cell envelope] | several | - | CDC50 and DRS2 | -
r_3889: phosphatidylethanolamine (1-16:0, 2-18:1) transport, ER membrane-cell envelope | phosphatidylethanolamine (1-16:0, 2-18:1) [endoplasmic reticulum membrane] <=> phosphatidylethanolamine (1-16:0, 2-18:1) [cell envelope] | several | - | CDC50 and DRS2 | -
r_3890: phosphatidylethanolamine (1-16:1, 2-18:1) transport, ER membrane-cell envelope | phosphatidylethanolamine (1-16:1, 2-18:1) [endoplasmic reticulum membrane] <=> phosphatidylethanolamine (1-16:1, 2-18:1) [cell envelope] | several | - | CDC50 and DRS2 | -
r_3891: phosphatidylethanolamine (1-18:0, 2-18:1) transport, ER membrane-cell envelope | phosphatidylethanolamine (1-18:0, 2-18:1) [endoplasmic reticulum membrane] <=> phosphatidylethanolamine (1-18:0, 2-18:1) [cell envelope] | several | - | CDC50 and DRS2 | -
r_3892: phosphatidylethanolamine (1-18:1, 2-18:1) transport, ER membrane-cell envelope | phosphatidylethanolamine (1-18:1, 2-18:1) [endoplasmic reticulum membrane] <=> phosphatidylethanolamine (1-18:1, 2-18:1) [cell envelope] | several | - | CDC50 and DRS2 | -
r_3893: phosphatidyl-L-serine (1-16:0, 2-16:1) transport, ER membrane-cell envelope | phosphatidyl-L-serine (1-16:0, 2-16:1) [endoplasmic reticulum membrane] <=> phosphatidyl-L-serine (1-16:0, 2-16:1) [cell envelope] | several | - | NEO1 | -
r_3894: phosphatidyl-L-serine (1-16:1, 2-16:1) transport, ER membrane-cell envelope | phosphatidyl-L-serine (1-16:1, 2-16:1) [endoplasmic reticulum membrane] <=> phosphatidyl-L-serine (1-16:1, 2-16:1) [cell envelope] | several | - | NEO1 | -
r_3895: phosphatidyl-L-serine (1-18:0, 2-16:1) transport, ER membrane-cell envelope | phosphatidyl-L-serine (1-18:0, 2-16:1) [endoplasmic reticulum membrane] <=> phosphatidyl-L-serine (1-18:0, 2-16:1) [cell envelope] | several | - | NEO1 | -
r_3896: phosphatidyl-L-serine (1-18:1, 2-16:1) transport, ER membrane-cell envelope | phosphatidyl-L-serine (1-18:1, 2-16:1) [endoplasmic reticulum membrane] <=> phosphatidyl-L-serine (1-18:1, 2-16:1) [cell envelope] | several | - | NEO1 | -
r_3897: phosphatidyl-L-serine (1-16:0, 2-18:1) transport, ER membrane-cell envelope | phosphatidyl-L-serine (1-16:0, 2-18:1) [endoplasmic reticulum membrane] <=> phosphatidyl-L-serine (1-16:0, 2-18:1) [cell envelope] | several | - | NEO1 | -
r_3898: phosphatidyl-L-serine (1-16:1, 2-18:1) transport, ER membrane-cell envelope | phosphatidyl-L-serine (1-16:1, 2-18:1) [endoplasmic reticulum membrane] <=> phosphatidyl-L-serine (1-16:1, 2-18:1) [cell envelope] | several | - | NEO1 | -
r_3899: phosphatidyl-L-serine (1-18:0, 2-18:1) transport, ER membrane-cell envelope | phosphatidyl-L-serine (1-18:0, 2-18:1) [endoplasmic reticulum membrane] <=> phosphatidyl-L-serine (1-18:0, 2-18:1) [cell envelope] | several | - | NEO1 | -
r_3900: phosphatidyl-L-serine (1-18:1, 2-18:1) transport, ER membrane-cell envelope | phosphatidyl-L-serine (1-18:1, 2-18:1) [endoplasmic reticulum membrane] <=> phosphatidyl-L-serine (1-18:1, 2-18:1) [cell envelope] | several | - | NEO1 | -
r_3901: lignoceric acid transport, cell envelope-ER membrane | lignoceric acid [cell envelope] <=> lignoceric acid [endoplasmic reticulum membrane] | several | - | - | -
r_3902: cerotic acid transport, cell envelope-ER membrane | cerotic acid [cell envelope] <=> cerotic acid [endoplasmic reticulum membrane] | several | - | - | -
r_3903: phosphatidate (1-16:0, 2-16:1) transport, cell envelope-ER membrane | phosphatidate (1-16:0, 2-16:1) [cell envelope] <=> phosphatidate (1-16:0, 2-16:1) [endoplasmic reticulum membrane] | several | - | - | -
r_3904: phosphatidate (1-16:1, 2-16:1) transport, cell envelope-ER membrane | phosphatidate (1-16:1, 2-16:1) [cell envelope] <=> phosphatidate (1-16:1, 2-16:1) [endoplasmic reticulum membrane] | several | - | - | -
r_3905: phosphatidate (1-18:0, 2-16:1) transport, cell envelope-ER membrane | phosphatidate (1-18:0, 2-16:1) [cell envelope] <=> phosphatidate (1-18:0, 2-16:1) [endoplasmic reticulum membrane] | several | - | - | -
r_3906: phosphatidate (1-18:1, 2-16:1) transport, cell envelope-ER membrane | phosphatidate (1-18:1, 2-16:1) [cell envelope] <=> phosphatidate (1-18:1, 2-16:1) [endoplasmic reticulum membrane] | several | - | - | -
r_3907: phosphatidate (1-16:0, 2-18:1) transport, cell envelope-ER membrane | phosphatidate (1-16:0, 2-18:1) [cell envelope] <=> phosphatidate (1-16:0, 2-18:1) [endoplasmic reticulum membrane] | several | - | - | -
r_3908: phosphatidate (1-16:1, 2-18:1) transport, cell envelope-ER membrane | phosphatidate (1-16:1, 2-18:1) [cell envelope] <=> phosphatidate (1-16:1, 2-18:1) [endoplasmic reticulum membrane] | several | - | - | -
r_3909: phosphatidate (1-18:0, 2-18:1) transport, cell envelope-ER membrane | phosphatidate (1-18:0, 2-18:1) [cell envelope] <=> phosphatidate (1-18:0, 2-18:1) [endoplasmic reticulum membrane] | several | - | - | -
r_3910: phosphatidate (1-18:1, 2-18:1) transport, cell envelope-ER membrane | phosphatidate (1-18:1, 2-18:1) [cell envelope] <=> phosphatidate (1-18:1, 2-18:1) [endoplasmic reticulum membrane] | several | - | - | -
r_3911: 1-phosphatidyl-1D-myo-inositol 4-phosphate (1-16:0, 2-16:1) transport, cell envelope-ER membrane | 1-phosphatidyl-1D-myo-inositol 4-phosphate (1-16:0, 2-16:1) [cell envelope] <=> 1-phosphatidyl-1D-myo-inositol 4-phosphate (1-16:0, 2-16:1) [endoplasmic reticulum membrane] | several | - | - | -
r_3912: 1-phosphatidyl-1D-myo-inositol 4-phosphate (1-16:1, 2-16:1) transport, cell envelope-ER membrane | 1-phosphatidyl-1D-myo-inositol 4-phosphate (1-16:1, 2-16:1) [cell envelope] <=> 1-phosphatidyl-1D-myo-inositol 4-phosphate (1-16:1, 2-16:1) [endoplasmic reticulum membrane] | several | - | - | -
r_3913: 1-phosphatidyl-1D-myo-inositol 4-phosphate (1-18:0, 2-16:1) transport, cell envelope-ER membrane | 1-phosphatidyl-1D-myo-inositol 4-phosphate (1-18:0, 2-16:1) [cell envelope] <=> 1-phosphatidyl-1D-myo-inositol 4-phosphate (1-18:0, 2-16:1) [endoplasmic reticulum membrane] | several | - | - | -
r_3914: 1-phosphatidyl-1D-myo-inositol 4-phosphate (1-18:1, 2-16:1) transport, cell envelope-ER membrane | 1-phosphatidyl-1D-myo-inositol 4-phosphate (1-18:1, 2-16:1) [cell envelope] <=> 1-phosphatidyl-1D-myo-inositol 4-phosphate (1-18:1, 2-16:1) [endoplasmic reticulum membrane] | several | - | - | -
r_3915: 1-phosphatidyl-1D-myo-inositol 4-phosphate (1-16:0, 2-18:1) transport, cell envelope-ER membrane | 1-phosphatidyl-1D-myo-inositol 4-phosphate (1-16:0, 2-18:1) [cell envelope] <=> 1-phosphatidyl-1D-myo-inositol 4-phosphate (1-16:0, 2-18:1) [endoplasmic reticulum membrane] | several | - | - | -
r_3916: 1-phosphatidyl-1D-myo-inositol 4-phosphate (1-16:1, 2-18:1) transport, cell envelope-ER membrane | 1-phosphatidyl-1D-myo-inositol 4-phosphate (1-16:1, 2-18:1) [cell envelope] <=> 1-phosphatidyl-1D-myo-inositol 4-phosphate (1-16:1, 2-18:1) [endoplasmic reticulum membrane] | several | - | - | -
r_3917: 1-phosphatidyl-1D-myo-inositol 4-phosphate (1-18:0, 2-18:1) transport, cell envelope-ER membrane | 1-phosphatidyl-1D-myo-inositol 4-phosphate (1-18:0, 2-18:1) [cell envelope] <=> 1-phosphatidyl-1D-myo-inositol 4-phosphate (1-18:0, 2-18:1) [endoplasmic reticulum membrane] | several | - | - | -
r_3918: 1-phosphatidyl-1D-myo-inositol 4-phosphate (1-18:1, 2-18:1) transport, cell envelope-ER membrane | 1-phosphatidyl-1D-myo-inositol 4-phosphate (1-18:1, 2-18:1) [cell envelope] <=> 1-phosphatidyl-1D-myo-inositol 4-phosphate (1-18:1, 2-18:1) [endoplasmic reticulum membrane] | several | - | - | -
r_3919: 1-phosphatidyl-1D-myo-inositol 4,5-bisphosphate (1-16:0, 2-16:1) transport, cell envelope-ER membrane | 1-phosphatidyl-1D-myo-inositol 4,5-bisphosphate (1-16:0, 2-16:1) [cell envelope] <=> 1-phosphatidyl-1D-myo-inositol 4,5-bisphosphate (1-16:0, 2-16:1) [endoplasmic reticulum membrane] | several | - | - | -
r_3920: 1-phosphatidyl-1D-myo-inositol 4,5-bisphosphate (1-16:1, 2-16:1) transport, cell envelope-ER membrane | 1-phosphatidyl-1D-myo-inositol 4,5-bisphosphate (1-16:1, 2-16:1) [cell envelope] <=> 1-phosphatidyl-1D-myo-inositol 4,5-bisphosphate (1-16:1, 2-16:1) [endoplasmic reticulum membrane] | several | - | - | -
r_3921: 1-phosphatidyl-1D-myo-inositol 4,5-bisphosphate (1-18:0, 2-16:1) transport, cell envelope-ER membrane | 1-phosphatidyl-1D-myo-inositol 4,5-bisphosphate (1-18:0, 2-16:1) [cell envelope] <=> 1-phosphatidyl-1D-myo-inositol 4,5-bisphosphate (1-18:0, 2-16:1) [endoplasmic reticulum membrane] | several | - | - | -
r_3922: 1-phosphatidyl-1D-myo-inositol 4,5-bisphosphate (1-18:1, 2-16:1) transport, cell envelope-ER membrane | 1-phosphatidyl-1D-myo-inositol 4,5-bisphosphate (1-18:1, 2-16:1) [cell envelope] <=> 1-phosphatidyl-1D-myo-inositol 4,5-bisphosphate (1-18:1, 2-16:1) [endoplasmic reticulum membrane] | several | - | - | -
r_3923: 1-phosphatidyl-1D-myo-inositol 4,5-bisphosphate (1-16:0, 2-18:1) transport, cell envelope-ER membrane | 1-phosphatidyl-1D-myo-inositol 4,5-bisphosphate (1-16:0, 2-18:1) [cell envelope] <=> 1-phosphatidyl-1D-myo-inositol 4,5-bisphosphate (1-16:0, 2-18:1) [endoplasmic reticulum membrane] | several | - | - | -
r_3924: 1-phosphatidyl-1D-myo-inositol 4,5-bisphosphate (1-16:1, 2-18:1) transport, cell envelope-ER membrane | 1-phosphatidyl-1D-myo-inositol 4,5-bisphosphate (1-16:1, 2-18:1) [cell envelope] <=> 1-phosphatidyl-1D-myo-inositol 4,5-bisphosphate (1-16:1, 2-18:1) [endoplasmic reticulum membrane] | several | - | - | -
r_3925: 1-phosphatidyl-1D-myo-inositol 4,5-bisphosphate (1-18:0, 2-18:1) transport, cell envelope-ER membrane | 1-phosphatidyl-1D-myo-inositol 4,5-bisphosphate (1-18:0, 2-18:1) [cell envelope] <=> 1-phosphatidyl-1D-myo-inositol 4,5-bisphosphate (1-18:0, 2-18:1) [endoplasmic reticulum membrane] | several | - | - | -
r_3926: 1-phosphatidyl-1D-myo-inositol 4,5-bisphosphate (1-18:1, 2-18:1) transport, cell envelope-ER membrane | 1-phosphatidyl-1D-myo-inositol 4,5-bisphosphate (1-18:1, 2-18:1) [cell envelope] <=> 1-phosphatidyl-1D-myo-inositol 4,5-bisphosphate (1-18:1, 2-18:1) [endoplasmic reticulum membrane] | several | - | - | -
r_3927: zymosteryl palmitoleate transport, ER membrane-cell envelope | zymosteryl palmitoleate [endoplasmic reticulum membrane] <=> zymosteryl palmitoleate [cell envelope] | several | - | - | -
r_3928: zymosteryl oleate transport, ER membrane-cell envelope | zymosteryl oleate [endoplasmic reticulum membrane] <=> zymosteryl oleate [cell envelope] | several | - | - | -

Genes: CDC50, DRS2, NEO1